Oxidative phosphorylation in Homo sapiens
Subsystem of blankName (saracardoso/Metabolic_Models), a genome-scale metabolic model of Homo sapiens. It holds 10 reactions and 100 genes.

1. MAR03975, EC 3.6.1.1
   H2O + PPi → H+ + 2 Pi  (endoplasmic reticulum)
   Genes: LHPP or PPA2 or PRUNE1 or PPA1
   Evidence: PMID 10542310, 16300924
   Rhea 24577, 24576; KEGG R00004; MetaNetX MNXR100808

2. MAR03977, EC 3.6.1.1
   H2O + PPi → H+ + 2 Pi  (cytosol)
   Genes: LHPP or PPA2 or PRUNE1 or PPA1
   Evidence: PMID 10542310, 16300924
   Rhea 24577, 24576; KEGG R00004; MetaNetX MNXR100808

3. MAR03979, EC 3.6.1.1
   H2O + PPi → H+ + 2 Pi  (peroxisome)
   Genes: LHPP or PPA2 or PRUNE1 or PPA1
   Evidence: PMID 10542310, 16300924
   Rhea 24577, 24576; KEGG R00004; MetaNetX MNXR100808

4. MAR06911, EC 1.5.5.1
   FADH2 + ubiquinone ⇌ FAD + ubiquinol  (mitochondria)
   Genes: ETFB or ETFA or SDHC or ETFDH

5. MAR06912, EC 3.6.1.1
   H2O + PPi → H+ + 2 Pi  (mitochondria)
   Genes: LHPP or PPA2 or PRUNE1 or PPA1
   Evidence: PMID 10542310, 16300924
   Rhea 24577, 24576; KEGG R00004; MetaNetX MNXR100808

6. MAR06916, EC 3.6.1.3, 3.6.1.5, 3.6.3.1, 3.6.3.10, 3.6.3.14, 3.6.3.8, 3.6.3.9, 3.6.4.3, 3.6.4.4, 3.6.4.6, 3.6.4.12, 3.6.4.13
   ADP [mitochondria] + Pi [mitochondria] + 3 H+ [inner mitochondria] → ATP [mitochondria] + 2 H+ [mitochondria] + H2O [mitochondria]
   Genes: ATP5F1D and ATP5F1B and ATP5PB and ATP5F1E and ATP5MC2 and ATP5F1A and ATP5MC3 and ATP5PF and ATP5MJ and ATP5MC1 and ATP5F1C and ATP5MG and ATP5PD and ATP5ME and ATP5MK and MT-ATP6 and MT-ATP8 and ATP5MF and ATP5PO
   Evidence: PMID 2687158
   KEGG R00086; MetaNetX MNXR96131, MNXR96136

7. MAR06921, EC 1.6.5.3
   5 H+ [mitochondria] + NADH [mitochondria] + ubiquinone [mitochondria] → NAD+ [mitochondria] + ubiquinol [mitochondria] + 4 H+ [inner mitochondria]
   Genes: NDUFAB1 and NDUFS1 and NDUFB4 and NDUFB2 and NDUFB7 and NDUFC1 and NDUFS8 and NDUFS7 and NDUFB3 and NDUFA8 and NDUFA1 and NDUFA5 and NDUFA10 and NDUFA2 and NDUFB5 and NDUFA9 and NDUFB10 and NDUFS6 and NDUFB11 and NDUFB9 and NDUFC2 and NDUFS2 and NDUFV3 and NDUFS4 and NDUFB6 and NDUFB8 and NDUFV1 and NDUFS5 and NDUFA3 and NDUFA11 and NDUFV2 and NDUFB1 and NDUFA12 and NDUFA6 and NDUFA13 and COXFA4 and MT-ND6 and MT-ND2 and MT-ND5 and MT-ND3 and MT-ND4 and MT-ND1 and MT-ND4L and NDUFS3
   Evidence: PMID 8443209
   KEGG R02163; MetaNetX MNXR101870

8. MAR06914, EC 1.9.3.1
   4 ferrocytochrome C [mitochondria] + 8 H+ [mitochondria] + O2 [mitochondria] → 4 ferricytochrome C [mitochondria] + 2 H2O [mitochondria] + 4 H+ [inner mitochondria]
   Genes: COX6A1 and COX7A2 and COX6B1 and COX7C and COX4I2 and COX4I1 and COX7B and COX5B and COX6A2 and COX6B2 and COX7A1 and COX6C and COX7B2 and COX8A and COX5A and COX8C and MT-CO2 and MT-CO1 and MT-CO3
   Evidence: PMID 3030416
   KEGG R00081; MetaNetX MNXR106380 Closed in the default model.

9. MAR06918, EC 1.10.2.2
   2 ferricytochrome C [mitochondria] + 2 H+ [mitochondria] + ubiquinol [mitochondria] → 2 ferrocytochrome C [mitochondria] + ubiquinone [mitochondria] + 4 H+ [inner mitochondria]
   Genes: UQCRC1 and UQCR11 and UQCRC2 and UQCRB and UQCRQ and UQCRFS1 and UQCRH and CYC1 and UQCR10 and MT-CYB
   Evidence: PMID 459885
   KEGG R02161; MetaNetX MNXR107339

10. CYOOm3i (MAR13081)
   4 ferrocytochrome C [mitochondria] + 7.92 H+ [mitochondria] + O2 [mitochondria] → 4 ferricytochrome C [mitochondria] + 1.96 H2O [mitochondria] + 0.02 O2- [mitochondria] + 4 H+ [inner mitochondria]
   Genes: COX6A1 and COX7A2 and COX6B1 and COX7C and COX4I2 and COX4I1 and COX7B and COX5B and COX6A2 and COX6B2 and COX7A1 and COX6C and COX7B2 and COX8A and COX5A and COX8C and MT-CO2 and MT-CO1 and MT-CO3